Pathway: Peptidoglycan biosynthesis - Mannheimia haemolytica D153
KEGG pathway mhae00550
Organism: Mannheimia haemolytica D153 (Prokaryotes > Bacteria > other Gammaproteobacteria > Mannheimia)
Genes are placed on KEGG's reference pathway by orthology. The organism may not use every step.
Class: Metabolism > Glycan biosynthesis and metabolism

Reactions:
UDP-N-acetyl-alpha-D-glucosamine => UDP-N-acetyl-3-(1-carboxyvinyl)-D-glucosamine. Phosphoenolpyruvate + UDP-N-acetyl-alpha-D-glucosamine <=> UDP-N-acetyl-3-(1-carboxyvinyl)-D-glucosamine + Orthophosphate (R00660, EC 2.5.1.7). Catalysed by UDP-N-acetylglucosamine 1-carboxyvinyltransferase: F382_10750.
UDP-N-acetyl-3-(1-carboxyvinyl)-D-glucosamine => UDP-N-acetylmuramate. UDP-N-acetylmuramate + NAD+ <=> UDP-N-acetyl-3-(1-carboxyvinyl)-D-glucosamine + NADH + H+ (R03191, EC 1.3.1.98). Catalysed by UDP-N-acetylmuramate dehydrogenase: murB (F382_09480).
UDP-N-acetylmuramate => UDP-N-acetylmuramoyl-L-alanine. ATP + UDP-N-acetylmuramate + L-Alanine <=> ADP + Orthophosphate + UDP-N-acetylmuramoyl-L-alanine (R03193, EC 6.3.2.8). Catalysed by UDP-N-acetylmuramate--alanine ligase: murC (F382_05540).
UDP-N-acetylmuramoyl-L-alanine => UDP-N-acetylmuramoyl-L-alanyl-D-glutamate. ATP + UDP-N-acetylmuramoyl-L-alanine + D-Glutamate <=> ADP + Orthophosphate + UDP-N-acetylmuramoyl-L-alanyl-D-glutamate (R02783, EC 6.3.2.9). Catalysed by UDP-N-acetylmuramoylalanine--D-glutamate ligase: murD (F382_05525).
UDP-N-acetylmuramoyl-L-alanyl-gamma-D-glutamyl-L-lysine + D-Alanyl-D-alanine => UDPMurNAc(oyl-L-Ala-D-gamma-Glu-L-Lys-D-Ala-D-Ala). ATP + UDP-N-acetylmuramoyl-L-alanyl-gamma-D-glutamyl-L-lysine + D-Alanyl-D-alanine <=> ADP + Orthophosphate + UDPMurNAc(oyl-L-Ala-D-gamma-Glu-L-Lys-D-Ala-D-Ala) (R04573, EC 6.3.2.10). Catalysed by UDP-N-acetylmuramoyl-tripeptide--D-alanyl-D-alanine ligase: murF (F382_05515).
UDPMurNAc(oyl-L-Ala-D-gamma-Glu-L-Lys-D-Ala-D-Ala) + di-trans,poly-cis-Undecaprenyl phosphate => MurAc(oyl-L-Ala-D-gamma-Glu-L-Lys-D-Ala-D-Ala)-diphospho-undecaprenol. UDPMurNAc(oyl-L-Ala-D-gamma-Glu-L-Lys-D-Ala-D-Ala) + di-trans,poly-cis-Undecaprenyl phosphate <=> UMP + MurAc(oyl-L-Ala-D-gamma-Glu-L-Lys-D-Ala-D-Ala)-diphospho-undecaprenol (R05629, EC 2.7.8.13). Catalysed by phospho-N-acetylmuramoyl-pentapeptide-transferase: mraY (F382_05520).
MurAc(oyl-L-Ala-D-gamma-Glu-L-Lys-D-Ala-D-Ala)-diphospho-undecaprenol => Undecaprenyl-diphospho-N-acetylmuramoyl-(N-acetylglucosamine)-L-alanyl-gamma-D-glutamyl-L-lysyl-D-alanyl-D-alanine. MurAc(oyl-L-Ala-D-gamma-Glu-L-Lys-D-Ala-D-Ala)-diphospho-undecaprenol + UDP-N-acetyl-alpha-D-glucosamine <=> Undecaprenyl-diphospho-N-acetylmuramoyl-(N-acetylglucosamine)-L-alanyl-gamma-D-glutamyl-L-lysyl-D-alanyl-D-alanine + UDP (R05662, EC 2.4.1.227). Catalysed by UDP-N-acetylglucosamine--N-acetylmuramyl-(pentapeptide) pyrophosphoryl-undecaprenol N-acetylglucosamine transferase: F382_05535.
UDP-N-acetylmuramoyl-L-alanyl-D-glutamate => UDP-N-acetylmuramoyl-L-alanyl-gamma-D-glutamyl-meso-2,6-diaminopimelate. ATP + UDP-N-acetylmuramoyl-L-alanyl-D-glutamate + meso-2,6-Diaminoheptanedioate <=> ADP + Orthophosphate + UDP-N-acetylmuramoyl-L-alanyl-gamma-D-glutamyl-meso-2,6-diaminopimelate (R02788, EC 6.3.2.13). Catalysed by UDP-N-acetylmuramoyl-L-alanyl-D-glutamate--2,6-diaminopimelate ligase: F382_05510.
UDP-N-acetylmuramoyl-L-alanyl-gamma-D-glutamyl-meso-2,6-diaminopimelate + D-Alanyl-D-alanine => UDP-N-acetylmuramoyl-L-alanyl-D-glutamyl-6-carboxy-L-lysyl-D-alanyl-D-alanine. ATP + UDP-N-acetylmuramoyl-L-alanyl-gamma-D-glutamyl-meso-2,6-diaminopimelate + D-Alanyl-D-alanine <=> ADP + Orthophosphate + UDP-N-acetylmuramoyl-L-alanyl-D-glutamyl-6-carboxy-L-lysyl-D-alanyl-D-alanine (R04617, EC 6.3.2.10). Catalysed by UDP-N-acetylmuramoyl-tripeptide--D-alanyl-D-alanine ligase: murF.
UDP-N-acetylmuramoyl-L-alanyl-D-glutamyl-6-carboxy-L-lysyl-D-alanyl-D-alanine + di-trans,poly-cis-Undecaprenyl phosphate => Undecaprenyl-diphospho-N-acetylmuramoyl-L-alanyl-D-glutamyl-meso-2,6-diaminopimeloyl-D-alanyl-D-alanine. UDP-N-acetylmuramoyl-L-alanyl-D-glutamyl-6-carboxy-L-lysyl-D-alanyl-D-alanine + di-trans,poly-cis-Undecaprenyl phosphate <=> UMP + Undecaprenyl-diphospho-N-acetylmuramoyl-L-alanyl-D-glutamyl-meso-2,6-diaminopimeloyl-D-alanyl-D-alanine (R05630, EC 2.7.8.13). Catalysed by phospho-N-acetylmuramoyl-pentapeptide-transferase: mraY.
Undecaprenyl-diphospho-N-acetylmuramoyl-L-alanyl-D-glutamyl-meso-2,6-diaminopimeloyl-D-alanyl-D-alanine => Undecaprenyl-diphospho-N-acetylmuramoyl-(N-acetylglucosamine)-L-alanyl-D-glutamyl-meso-2,6-diaminopimeloyl-D-alanyl-D-alanine. Undecaprenyl-diphospho-N-acetylmuramoyl-L-alanyl-D-glutamyl-meso-2,6-diaminopimeloyl-D-alanyl-D-alanine + UDP-N-acetyl-alpha-D-glucosamine <=> Undecaprenyl-diphospho-N-acetylmuramoyl-(N-acetylglucosamine)-L-alanyl-D-glutamyl-meso-2,6-diaminopimeloyl-D-alanyl-D-alanine + UDP (R05032, EC 2.4.1.227). Catalysed by UDP-N-acetylglucosamine--N-acetylmuramyl-(pentapeptide) pyrophosphoryl-undecaprenol N-acetylglucosamine transferase: F382_05535.
UDP-N-acetyl-3-(1-carboxyvinyl)-D-glucosamine => UDP-N-acetylmuramate. UDP-N-acetylmuramate + NADP+ <=> UDP-N-acetyl-3-(1-carboxyvinyl)-D-glucosamine + NADPH + H+ (R03192, EC 1.3.1.98). Catalysed by UDP-N-acetylmuramate dehydrogenase: murB.
D-Alanine <=> D-Alanyl-D-alanine. ATP + 2 D-Alanine <=> ADP + Orthophosphate + D-Alanyl-D-alanine (R01150, EC 6.3.2.4). Catalysed by D-alanine-D-alanine ligase: ddl (F382_05545).
trans,trans-Farnesyl diphosphate => di-trans,poly-cis-Undecaprenyl diphosphate. trans,trans-Farnesyl diphosphate + 8 Isopentenyl diphosphate <=> di-trans,poly-cis-Undecaprenyl diphosphate + 8 Diphosphate (R06447, EC 2.5.1.31). Catalysed by undecaprenyl diphosphate synthase: F382_13080.

Other genes on the map:
F382_02400: peptidoglycan transglycosylase [K03814; EC 2.4.99.28]
mrcA (F382_04325): penicillin-binding protein 1a [K05366; EC 2.4.99.28, 3.4.16.4]
mrcB (F382_06185): bifunctional glycosyl transferase/transpeptidase [K05365; EC 2.4.99.28, 3.4.16.4]
F382_08350: penicillin-binding protein 2 [K05515; EC 3.4.16.4]
F382_05505: cell division protein FtsI [K03587; EC 3.4.16.4]
F382_08365: D-alanyl-D-alanine carboxypeptidase [K07258; EC 3.4.16.4]
F382_11980: D-alanyl-D-alanine carboxypeptidase [K07259; EC 3.4.16.4, 3.4.21.-]
